Model Exported from COBRA Toolbox (ashi198/GSMM_internship): Tetrahydrobiopterin metabolism
Organism: an organism or community that the file does not name
4 reactions and 5 genes.

reaction | equation | compartment | EC | gene rule | PMID
GTP Cyclohydrolase I | GTP + H2O → 7,8-dihydroneopterin 3-triphosphate(4-) + Formate + H+ | cytoplasm | 3.5.4.16 | fig|6666666.1014822.peg.889 or fig|6666666.1014822.peg.3300 or fig|6666666.1014822.peg.372 | -
Tetrahydrobiopterin-4A-Carbinolamine Dehydratase | 4a-hydroxytetrahydrobiopterin → 6,7-dihydrobiopterin + H2O | cytoplasm | - | fig|6666666.1014822.peg.3855 | -
6, 7-Dihydropteridine Reductase | 6,7-dihydrobiopterin + H+ + NADH → NAD+ + 5,6,7,8-tetrahydrobiopterin | cytoplasm | 1.5.1.34 | fig|6666666.1014822.peg.3800 | -
NADPH:6, 7-Dihydropteridine Oxidoreductase Ec:1.5.1.34 | 6,7-dihydrobiopterin + H+ + NADPH → NADP+ + 5,6,7,8-tetrahydrobiopterin | cytoplasm | - | fig|6666666.1014822.peg.3800 | -